Folate Metabolism in Homo sapiens
Subsystem of RECON1_biomass (MarindeMasLab/22123-computational-precision-medicine-course), a genome-scale metabolic model of Homo sapiens. It holds 50 reactions and 22 genes.
The model file names no subsystems; reactions are grouped by the subsystem or pathway that their identifiers have in BiGG, VMH, KEGG or MetaCyc, so a group may be only a fragment of its pathway.

- Folate + NADPH => 7,8-Dihydrofolate + NADP+ in the cytosol. Folate reductase (EC 1.5.1.3), encoded by DHFR. Rhea 31104, 31103; KEGG R02236; MetaNetX MNXR97400.
- 4 ATP + 7,8-Dihydrofolate + 4 L-Glutamate => Pentaglutamyl folate (DHF) + 4 ADP + 4 H+ + 4 Phosphate in the cytosol. Folylpolyglutamate synthetase (DHF), encoded by FPGS. MetaNetX MNXR99627.
- Pentaglutamyl folate (DHF) + ATP + L-Glutamate => Haxglutamyl folate (DHF) + ADP + H+ + Phosphate in the cytosol. Folylpolyglutamate  synthetase (DHF), encoded by FPGS. MetaNetX MNXR99628.
- Haxglutamyl folate (DHF) + ATP + L-Glutamate => Heptaglutamyl folate (DHF) + ADP + H+ + Phosphate in the cytosol. Folylpolyglutamate synthetase (DHF), encoded by FPGS. MetaNetX MNXR99629.
- 4 ATP + 7,8-Dihydrofolate + 4 L-Glutamate => Pentaglutamyl folate (DHF) + 4 ADP + 4 H+ + 4 Phosphate in the mitochondria. Folylpolyglutamate synthetase (DHF), mitochondrial, encoded by FPGS. MetaNetX MNXR99627.
- Pentaglutamyl folate (DHF) + ATP + L-Glutamate => Haxglutamyl folate (DHF) + ADP + H+ + Phosphate in the mitochondria. Folylpolyglutamate  synthetase (DHF), mitochondrial, encoded by FPGS. MetaNetX MNXR99628.
- Haxglutamyl folate (DHF) + ATP + L-Glutamate => Heptaglutamyl folate (DHF) + ADP + H+ + Phosphate in the mitochondria. Folylpolyglutamate synthetase (DHF), mitochondrial, encoded by FPGS. MetaNetX MNXR99629.
- 4 ATP + 4 L-Glutamate + 5,6,7,8-Tetrahydrofolate => Pentaglutamyl folate (THF) + 4 ADP + 4 H+ + 4 Phosphate in the mitochondria. Folylpolyglutamate synthetase, mitochondrial, encoded by FPGS. MetaNetX MNXR99624.
- Pentaglutamyl folate (THF) + ATP + L-Glutamate => Hexaglutamyl folate (THF) + ADP + H+ + Phosphate in the mitochondria. Folylpolyglutamate synthetase, mitochondrial, encoded by FPGS. MetaNetX MNXR99625.
- Hexaglutamyl folate (THF) + ATP + L-Glutamate => Heptaglutamyl folate (THF) + ADP + H+ + Phosphate in the mitochondria. Folylpolyglutamate synthetase, mitochondrial, encoded by FPGS. MetaNetX MNXR99626.
- 5-Formiminotetrahydrofolate + 2 H+ => 5,10-Methenyltetrahydrofolate + Ammonium in the cytosol. Formimidoyltransferase cyclodeaminase reversible (EC 4.3.1.4), encoded by FTCD or FTCD. Rhea 22737, 22736; KEGG R02302; MetaNetX MNXR99667.
- H2O + 5,10-Methenyltetrahydrofolate <=> 10-Formyltetrahydrofolate + H+ in the cytosol. Methenyltetrahydrofolate cyclohydrolase (EC 3.5.4.9, 1.5.1.15), encoded by MTHFD2L or MTHFD1 or MTHFD2P1. Rhea 23701, 23700; KEGG R01655; MetaNetX MNXR101748.
- 10-Formyltetrahydrofolate + 4 ATP + 4 L-Glutamate => 10-formyltetrahydrofolate-[Glu](5) + 4 ADP + 4 H+ + 4 Phosphate in the cytosol. Folylpolyglutamate synthetase (10fthf), encoded by FPGS. MetaNetX MNXR99630.
- 10-formyltetrahydrofolate-[Glu](5) + ATP + L-Glutamate => 10-formyltetrahydrofolate-[Glu](6) + ADP + H+ + Phosphate in the cytosol. Folylpolyglutamate synthetase (10fthf), encoded by FPGS. MetaNetX MNXR99631.
- 10-formyltetrahydrofolate-[Glu](6) + ATP + L-Glutamate => 10-formyltetrahydrofolate-[Glu](7) + ADP + H+ + Phosphate in the cytosol. Folylpolyglutamate synthetase (10fthf), encoded by FPGS. MetaNetX MNXR99632.
- 10-Formyltetrahydrofolate + H2O + NADP+ => CO2 + H+ + NADPH + 5,6,7,8-Tetrahydrofolate in the cytosol. 10-formyltetrahydrofolate:NADP+ oxidoreductase (EC 1.5.1.6), encoded by ALDH1L1. Rhea 10182, 10183; KEGG R00941; MetaNetX MNXR99670.
- 4 ATP + 4 L-Glutamate + 5,6,7,8-Tetrahydrofolate => Pentaglutamyl folate (THF) + 4 ADP + 4 H+ + 4 Phosphate in the cytosol. Folylpolyglutamate synthetase, encoded by FPGS. MetaNetX MNXR99624.
- Pentaglutamyl folate (THF) + ATP + L-Glutamate => Hexaglutamyl folate (THF) + ADP + H+ + Phosphate in the cytosol. Folylpolyglutamate synthetase, encoded by FPGS. MetaNetX MNXR99625.
- Hexaglutamyl folate (THF) + ATP + L-Glutamate => Heptaglutamyl folate (THF) + ADP + H+ + Phosphate in the cytosol. Folylpolyglutamate synthetase, encoded by FPGS. MetaNetX MNXR99626.
- ATP + Formate + 5,6,7,8-Tetrahydrofolate => 10-Formyltetrahydrofolate + ADP + Phosphate in the cytosol. Formate-tetrahydrofolate ligase (EC 6.3.4.3), encoded by MTHFD1 or LOC286297. Rhea 20221, 20223; KEGG R00943; MetaNetX MNXR99672.
- 5,10-Methylenetetrahydrofolate + NADP+ <=> 5,10-Methenyltetrahydrofolate + NADPH in the cytosol. Methylenetetrahydrofolate dehydrogenase (NADP) (EC 1.5.1.5), encoded by MTHFD1. Rhea 22814, 22813; KEGG R01220; MetaNetX MNXR101749.
- 5,10-Methylenetetrahydrofolate + NAD+ <=> 5,10-Methenyltetrahydrofolate + NADH in the cytosol. Methylenetetrahydrofolate dehydrogenase  NAD (EC 1.5.1.15), encoded by MTHFD2L or MTHFD2P1. Rhea 22895, 22893; KEGG R01218; MetaNetX MNXR101750.
- 5-Formyltetrahydrofolate + ATP => ADP + 5,10-Methenyltetrahydrofolate + Phosphate in the cytosol. 5 formethyltetrahydrofolate cyclo ligase (EC 6.3.3.2), encoded by MTHFS. Rhea 10488, 10491; KEGG R02301; MetaNetX MNXR99668.
- ATP + Formate + 5,6,7,8-Tetrahydrofolate => 10-Formyltetrahydrofolate + ADP + Phosphate in the mitochondria. Formate tetrahydrofolate ligase  mitochondrial irreversible (EC 6.3.4.3), encoded by MTHFD1L. Rhea 20221, 20223; KEGG R00943; MetaNetX MNXR99672.
- 10-Formyltetrahydrofolate + 4 ATP + 4 L-Glutamate => 10-formyltetrahydrofolate-[Glu](5) + 4 ADP + 4 H+ + 4 Phosphate in the mitochondria. Folylpolyglutamate synthetase (10fthf), mitochondrial, encoded by FPGS. MetaNetX MNXR99630.
- 10-formyltetrahydrofolate-[Glu](5) + ATP + L-Glutamate => 10-formyltetrahydrofolate-[Glu](6) + ADP + H+ + Phosphate in the mitochondria. Folylpolyglutamate synthetase (10fthf), mitochondrial, encoded by FPGS. MetaNetX MNXR99631.
- 10-formyltetrahydrofolate-[Glu](6) + ATP + L-Glutamate => 10-formyltetrahydrofolate-[Glu](7) + ADP + H+ + Phosphate in the mitochondria. Folylpolyglutamate synthetase (10fthf), mitochondrial, encoded by FPGS. MetaNetX MNXR99632.
- H2O + 5,10-Methenyltetrahydrofolate <=> 10-Formyltetrahydrofolate + H+ in the mitochondria. Methenyltetrahydrifikate cyclohydrolase  mitochondrial (EC 3.5.4.9, 1.5.1.15), encoded by MTHFD2 or MTHFD1L. Rhea 23701, 23700; KEGG R01655; MetaNetX MNXR101748.
- Glycolaldehyde + H2O + NAD+ => Glycolate + 2 H+ + NADH in the cytosol. Glycolaldehyde dehydrogenase (EC 1.2.1.21), encoded by ALDH3A1 or ALDH1A3 or ALDH9A1 or ALDH3B2 or ALDH3A2 or ALDH7A1 or ALDH1A2 or ALDH1A2 or ALDH1A2 or ALDH3B1 or ALDH1A1. Rhea 20004, 20002; KEGG R01333; MetaNetX MNXR100060.
- 10-formyltetrahydrofolate-[Glu](7) + H2O => 10-formyltetrahydrofolate-[Glu](6) + L-Glutamate in the extracellular space. Gamma-glutamyl hydrolase (10FTHF7GLU), extracellular, encoded by GGH. MetaNetX MNXR100119.
- 10-formyltetrahydrofolate-[Glu](6) + H2O => 10-formyltetrahydrofolate-[Glu](5) + L-Glutamate in the extracellular space. Gamma-glutamyl hydrolase (10FTHF6GLU), extracellular, encoded by GGH. MetaNetX MNXR100118.
- 10-formyltetrahydrofolate-[Glu](5) + 4 H2O => 10-Formyltetrahydrofolate + 4 L-Glutamate in the extracellular space. Gamma-glutamyl hydrolase (10FTHF5GLU), extracellular, encoded by GGH. MetaNetX MNXR100117.
- 10-formyltetrahydrofolate-[Glu](7) + H2O => 10-formyltetrahydrofolate-[Glu](6) + L-Glutamate in the lysosome. Gamma-glutamyl hydrolase (10FTHF7GLU), lysosomal, encoded by GGH. MetaNetX MNXR100119.
- 10-formyltetrahydrofolate-[Glu](6) + H2O => 10-formyltetrahydrofolate-[Glu](5) + L-Glutamate in the lysosome. Gamma-glutamyl hydrolase (10FTHF6GLU), lysosomal, encoded by GGH. MetaNetX MNXR100118.
- 10-formyltetrahydrofolate-[Glu](5) + 4 H2O => 10-Formyltetrahydrofolate + 4 L-Glutamate in the lysosome. Gamma-glutamyl hydrolase (10FTHF5GLU), lysosomal, encoded by GGH. MetaNetX MNXR100117.
- Heptaglutamyl folate (DHF) + H2O => Haxglutamyl folate (DHF) + L-Glutamate in the extracellular space. Gamma-glutamyl hydrolase (7DHF), extracellular, encoded by GGH. MetaNetX MNXR100124.
- Haxglutamyl folate (DHF) + H2O => Pentaglutamyl folate (DHF) + L-Glutamate in the extracellular space. Gamma-glutamyl hydrolase (6DHF), extracellular, encoded by GGH. MetaNetX MNXR100122.
- Pentaglutamyl folate (DHF) + 4 H2O => 7,8-Dihydrofolate + 4 L-Glutamate in the extracellular space. Gamma-glutamyl hydrolase (5DHF), extracellular, encoded by GGH. MetaNetX MNXR100120.
- Heptaglutamyl folate (DHF) + H2O => Haxglutamyl folate (DHF) + L-Glutamate in the lysosome. Gamma-glutamyl hydrolase (7DHF), lysosomal, encoded by GGH. MetaNetX MNXR100124.
- Haxglutamyl folate (DHF) + H2O => Pentaglutamyl folate (DHF) + L-Glutamate in the lysosome. Gamma-glutamyl hydrolase (6DHF), lysosomal, encoded by GGH. MetaNetX MNXR100122.
- Pentaglutamyl folate (DHF) + 4 H2O => 7,8-Dihydrofolate + 4 L-Glutamate in the lysosome. Gamma-glutamyl hydrolase (5DHF), lysosomal, encoded by GGH. MetaNetX MNXR100120.
- Heptaglutamyl folate (THF) + H2O => Hexaglutamyl folate (THF) + L-Glutamate in the extracellular space. Gamma-glutamyl hydrolase (7THF), extracellular, encoded by GGH. MetaNetX MNXR100125.
- Hexaglutamyl folate (THF) + H2O => Pentaglutamyl folate (THF) + L-Glutamate in the extracellular space. Gamma-glutamyl hydrolase (6THF), extracellular, encoded by GGH. MetaNetX MNXR100123.
- Pentaglutamyl folate (THF) + 4 H2O => 4 L-Glutamate + 5,6,7,8-Tetrahydrofolate in the extracellular space. Gamma-glutamyl hydrolase (5THF), extracellular, encoded by GGH. MetaNetX MNXR100121.
- Heptaglutamyl folate (THF) + H2O => Hexaglutamyl folate (THF) + L-Glutamate in the lysosome. Gamma-glutamyl hydrolase (7THF), lysosomal, encoded by GGH. MetaNetX MNXR100125.
- Hexaglutamyl folate (THF) + H2O => Pentaglutamyl folate (THF) + L-Glutamate in the lysosome. Gamma-glutamyl hydrolase (6THF), lysosomal, encoded by GGH. MetaNetX MNXR100123.
- Pentaglutamyl folate (THF) + 4 H2O => 4 L-Glutamate + 5,6,7,8-Tetrahydrofolate in the lysosome. Gamma-glutamyl hydrolase (5THF), lysosomal, encoded by GGH. MetaNetX MNXR100121.
- 5,10-Methylenetetrahydrofolate + NAD+ <=> 5,10-Methenyltetrahydrofolate + NADH in the mitochondria. Methylenetetrahydrofolate dehydrogenase (NAD), mitochondrial (EC 1.5.1.15), encoded by MTHFD2. Rhea 22895, 22893; KEGG R01218; MetaNetX MNXR101750.
- 5,10-Methylenetetrahydrofolate + NADP+ <=> 5,10-Methenyltetrahydrofolate + NADPH in the mitochondria. Methylenetetrahydrofolate dehydrogenase  NADP   mitochondrial (EC 1.5.1.5), encoded by MTHFD1L or MTHFD2. Rhea 22814, 22813; KEGG R01220; MetaNetX MNXR101749.
- 2 H+ + 5,10-Methylenetetrahydrofolate + NADPH => 5-Methyltetrahydrofolate + NADP+ in the cytosol. 5 10 methylenetetrahydrofolatereductase  NADPH (EC 1.5.1.20), encoded by MTHFR. Rhea 19817, 19818; KEGG R01224; MetaNetX MNXR101752.

Genes: DHFR, FPGS, FTCD, MTHFS, ALDH1L1, MTHFD1, LOC286297, MTHFD1L, ALDH3A1, ALDH1A3, ALDH9A1, ALDH3B2, ALDH3A2, ALDH7A1, ALDH1A2, ALDH3B1, ALDH1A1, GGH, MTHFD2L, MTHFD2P1, MTHFD2, MTHFR